Diaphorobacter-nitroreducens (paromita98/RECONSTRUCTION-OF-GENOME-SCALE-METABOLIC-MODEL): muropeptide degradation
Organism: Diaphorobacter nitroreducens
17 reactions and 1 gene.

- H2O + Cys-Gly → Glycine + L-Cysteine in the cytosol. L-cysteinylglycine dipeptidase (EC 3.4.11.1, 3.4.1.1), encoded by NZ_CP016278_1_1209080_1207593.
- H2O + Carnosine ⇌ beta-Alanine + L-Histidine in the cytosol. Nalpha-(beta-alanyl)-L-histidine hydrolase (EC 3.4.13.18), encoded by NZ_CP016278_1_1209080_1207593.
- H2O + Homocarnosine ⇌ L-Histidine + GABA in the cytosol. alpha-Aminobutyryl histidine hydrolase (EC 3.4.13.18), encoded by NZ_CP016278_1_1209080_1207593.
- H2O + L-alanine-L-glutamate ⇌ L-Glutamate + L-Alanine in the cytosol. L-alanyl-gamma-L-glutamate peptidase (EC 3.4.13.18), encoded by NZ_CP016278_1_1209080_1207593.
- H2O + two disacharide linked murein units, pentapeptide crosslinked tetrapeptide (A2pm->D-ala) (middle of chain) ⇌ Ala-Ala + two disacharide linked murein units, tripeptide crosslinked tetrapeptide (A2pm->D-ala) (middle of chain) in the cytosol. murein L,D-carboxypeptidase (murein5px4p) (periplasm) (EC 3.4.17.13), no gene assigned.
- H2O + two linked disacharide pentapeptide murein units (uncrosslinked, middle of chain) ⇌ Ala-Ala + two linked disacharide pentapeptide and tripeptide murein units (uncrosslinked, middle of chain) in the cytosol. murein L,D-carboxypeptidase (murein5p5p) (periplasm) (EC 3.4.17.13), no gene assigned.
- H2O + two linked disacharide tetrapeptide murein units (uncrosslinked, middle of chain) ⇌ D-Alanine + two linked disacharide tetrapeptide and tripeptide murein units (uncrosslinked, middle of chain) in the cytosol. murein L,D-carboxypeptidase (murein4p4p) (periplasm) (EC 3.4.17.13), no gene assigned.
- H2O + two linked disacharide tetrapeptide and tripeptide murein units (uncrosslinked, middle of chain) ⇌ D-Alanine + two linked disacharide tripeptide murein units (uncrosslinked, middle of chain) in the cytosol. murein L,D-carboxypeptidase (murein4p3p) (periplasm) (EC 3.4.17.13), no gene assigned.
- H2O + two disacharide linked murein units, pentapeptide corsslinked tripeptide (A2pm->A2pm) (middle of chain) → Ala-Ala + two disacharide linked murein units, tripeptide crosslinked tripeptide (A2pm->A2pm) (middle of chain) in the cytosol. murein L,D-carboxypeptidase (murein5px3p) (periplasm) (EC 3.4.17.13), no gene assigned.
- H2O + ala-L-asp-L → L-Alanine + L-Aspartate in the cytosol. aminopeptidase (EC 3.4.13.18), encoded by NZ_CP016278_1_1209080_1207593.
- H2O + Gly-Met → L-Methionine + Glycine in the cytosol. aminopeptidase (EC 3.4.13.18), encoded by NZ_CP016278_1_1209080_1207593.
- H2O + gly-asp-L → L-Aspartate + Glycine in the cytosol. aminopeptidase (EC 3.4.13.18), encoded by NZ_CP016278_1_1209080_1207593.
- H2O + Ala-Gln → L-Glutamine + L-Alanine in the cytosol. aminopeptidase (EC 3.4.13.18), encoded by NZ_CP016278_1_1209080_1207593.
- H2O + L-alanylglycine → L-Alanine + Glycine in the cytosol. aminopeptidase (EC 3.4.13.18), encoded by NZ_CP016278_1_1209080_1207593.
- H2O + Ala-His → L-Alanine + L-Histidine in the cytosol. aminopeptidase (EC 3.4.13.18), encoded by NZ_CP016278_1_1209080_1207593.
- H2O + Ala-Leu → L-Alanine + L-Leucine in the cytosol. aminopeptidase (EC 3.4.13.18), encoded by NZ_CP016278_1_1209080_1207593.
- H2O + Gly-Gln → L-Glutamine + Glycine in the cytosol. aminopeptidase (EC 3.4.13.18), encoded by NZ_CP016278_1_1209080_1207593.